One subsystem of AGORA2 Clostridium bolteae 90A9, a genome-scale metabolic model of Clostridium bolteae 90A9, version 2.01: 19 reactions and 6 genes.

reaction | equation | compartment | EC | gene rule | PMID
alpha-amino acid:NAD+ oxidoreductase (deaminating) | alpha-Amino acid + H2O + NAD+ ⇌ 2-Oxocarboxylate + NADH + Ammonium | cytosol | - | HMPREF1085_RS08940 | -
Hydrolysis of L-alanyl-L-aspartate | L-alanyl-L-aspartate + H2O ⇌ L-alanine + L-aspartate | cytosol | 3.4.11.23 | map or (HMPREF1085_RS13410 or HMPREF1085_RS23600 or HMPREF1085_RS23470) or iadA | -
Hydrolysis of L-alanyl-L-glutamine | L-alanyl-L-glutamine + H2O ⇌ L-alanine + L-glutamine | cytosol | 3.4.11.23 | map or (HMPREF1085_RS23470 or HMPREF1085_RS23600 or HMPREF1085_RS13410) or iadA | -
Hydrolysis of L-alanyl-L-glutamate | L-alanyl-L-glutamate + H2O ⇌ L-alanine + L-glutamate | cytosol | 3.4.11.23 | map or (HMPREF1085_RS23600 or HMPREF1085_RS13410 or HMPREF1085_RS23470) or iadA | -
Hydrolysis of L-alanylglycine | L-alanylglycine + H2O ⇌ L-alanine + Glycine | cytosol | 3.4.11.23 | map or (HMPREF1085_RS23600 or HMPREF1085_RS13410 or HMPREF1085_RS23470) or iadA | -
Hydrolysis of L-alanyl-L-histidine | L-alanyl-L-histidine + H2O ⇌ L-alanine + L-histidine | cytosol | 3.4.11.23 | map or (HMPREF1085_RS23470 or HMPREF1085_RS23600 or HMPREF1085_RS13410) or iadA | -
Hydrolysis of L-alanyl-L-leucine | L-alanyl-L-leucine + H2O ⇌ L-alanine + L-leucine | cytosol | 3.4.11.23 | map or (HMPREF1085_RS23600 or HMPREF1085_RS13410 or HMPREF1085_RS23470) or iadA | -
Hydrolysis of L-alanyl-L-threonine | L-alanyl-L-threonine + H2O ⇌ L-alanine + L-threonine | cytosol | 3.4.11.23 | map or (HMPREF1085_RS23470 or HMPREF1085_RS23600 or HMPREF1085_RS13410) or iadA | -
Hydrolysis of L-methionyl-L-alanine | H2O + L-methionyl-L-alanine ⇌ L-alanine + L-methionine | cytosol | 3.4.11.23 | map or (HMPREF1085_RS13410 or HMPREF1085_RS23600 or HMPREF1085_RS23470) or iadA | -
Hydrolysis of Glycyl-L-methionine | Glycyl-L-methionine + H2O ⇌ Glycine + L-methionine | cytosol | 3.4.11.23 | map or (HMPREF1085_RS13410 or HMPREF1085_RS23600 or HMPREF1085_RS23470) or iadA | -
Hydrolysis of Glycyl-L-asparagine | Glycyl-L-asparagine + H2O ⇌ L-asparagine + Glycine | cytosol | 3.4.11.23 | map or (HMPREF1085_RS23470 or HMPREF1085_RS13410 or HMPREF1085_RS23600) or iadA | -
Hydrolysis of Glycyl-L-aspartate | Glycyl-L-aspartate + H2O ⇌ L-aspartate + Glycine | cytosol | 3.4.11.23 | map or (HMPREF1085_RS23600 or HMPREF1085_RS13410 or HMPREF1085_RS23470) or iadA | -
Hydrolysis of Glycyl-L-glutamine | Glycyl-L-glutamine + H2O ⇌ L-glutamine + Glycine | cytosol | 3.4.11.23 | map or (HMPREF1085_RS13410 or HMPREF1085_RS23600 or HMPREF1085_RS23470) or iadA | -
Hydrolysis of Glycyl-L-glutamate | Glycyl-L-glutamate + H2O ⇌ L-glutamate + Glycine | cytosol | 3.4.11.23 | map or (HMPREF1085_RS23470 or HMPREF1085_RS13410 or HMPREF1085_RS23600) or iadA | -
Hydrolysis of Glycylleucine | Glycylleucine + H2O ⇌ Glycine + L-leucine | cytosol | 3.4.11.2 | map or (HMPREF1085_RS23470 or HMPREF1085_RS23600 or HMPREF1085_RS13410) or iadA | -
Hydrolysis of Glycylphenylalanine | Glycylphenylalanine + H2O ⇌ Glycine + L-phenylalanine | cytosol | 3.4.11.2 | map or (HMPREF1085_RS23600 or HMPREF1085_RS13410 or HMPREF1085_RS23470) or iadA | -
Hydrolysis of Prolylglycine | Glycylproline + H2O ⇌ Glycine + L-proline | cytosol | 3.4.13.18 | map or (HMPREF1085_RS23600 or HMPREF1085_RS13410 or HMPREF1085_RS23470) or iadA | -
Hydrolysis of Glycyl-L-tyrosine | Glycyl-L-tyrosine + H2O ⇌ Glycine + L-tyrosine | cytosol | 3.4.11.23 | map or (HMPREF1085_RS23600 or HMPREF1085_RS13410 or HMPREF1085_RS23470) or iadA | -
Gly-Cys aminopeptidase | Gly-Cys + H2O → L-cysteine + Glycine | cytosol | - | map or (HMPREF1085_RS23600 or HMPREF1085_RS13410 or HMPREF1085_RS23470) or iadA | -

Subsystem: Peptide metabolism